Xenobiotics metabolism in Streptococcus mitis SK569
Subsystem of AGORA2 Streptococcus mitis SK569, a genome-scale metabolic model of Streptococcus mitis SK569, version 2.01. It holds 24 reactions and 18 genes.

- Aldophosphamide + H+ + NADH <-> Alcophosphamide + NAD+ in the cytosol. alcophosphamide:NAD+ oxidoreductase, encoded by HMPREF9959_RS06380 or HMPREF9959_RS09925 or HMPREF9959_RS11360.
- H2O + NAD+ + o-Formylbenzoic acid <-> 2 H+ + NADH + Phthalate in the cytosol. 2-carboxybenzaldehyde dehydrogenase, encoded by WP_000542498.1 or HMPREF9959_RS09580.
- cis-3-Chloro-2-propene-1-ol + NAD+ <-> cis-3-Chloroallyl aldehyde + H+ + NADH in the cytosol. cis-3-Chloro-2-propene-1-ol:NAD+ oxidoreductase, encoded by HMPREF9959_RS11360 or HMPREF9959_RS06380 or HMPREF9959_RS09925.
- Cyclopropylmelamine + H2O + H+ <-> N-Cyclopropylammeline + Ammonium in the cytosol. Cyromazine hydrolase, encoded by HMPREF9959_RS08850.
- N-Cyclopropylammeline + H2O + H+ <-> N-Cyclopropylammelide + Ammonium in the cytosol. N-Cyclopropylammeline Hydrolase, encoded by HMPREF9959_RS08850.
- N-Cyclopropylammelide + H2O + H+ <-> Cyanuric acid + Cyclopropylamine in the cytosol. N-Cyclopropylammelide Hydrolase, encoded by HMPREF9959_RS08850.
- Dichloromethane + H2O <-> 2 Hydrochloric Acid + formaldehyde in the cytosol. Dichloromethane chloride-lyase (chloride-hydrolysing), encoded by WP_000681275.1 or HMPREF9959_RS09650.
- formaldehyde + Mycothiol + NAD+ <-> H+ + NADH + S-Formylmycothiol in the cytosol. formaldehyde:NAD+ oxidoreductase (mycothiol-formylating), encoded by WP_000542498.1 or HMPREF9959_RS09580.
- 5-Deoxy-5-fluorocytidine + H2O + H+ <-> 5-Deoxy-5-fluorouridine + Ammonium in the cytosol. 5-deoxy-5-fluorocytidine aminohydrolase, encoded by HMPREF9959_RS03985.
- 5-Fluorouracil + H+ + 5-Phospho-alpha-D-ribose 1-diphosphate <-> 5-Fluorouridine monophosphate + Diphosphate in the cytosol. 5-fluorouridine monophosphate:diphosphate phospho-alpha-D-ribosyl-transferase, encoded by HMPREF9959_RS05155 or WP_000649951.1 or WP_000220664.1.
- H2O + SN38 glucuronide <-> D-glucuronate + SN-38 in the cytosol. SN38 glucuronide glucuronosohydrolase, encoded by WP_000515821.1.
- Chloral Hydrate + H+ + NADH -> Trichloroethanol + H2O + NAD+ in the cytosol. Trichloroethanol:NAD+ Oxidoreductase (EC 1.1.1.1), encoded by HMPREF9959_RS06380 or HMPREF9959_RS09925 or HMPREF9959_RS11360.
- 2-Hydroxy-4-hydroxymethyl-benzaldehyde + H2O + NAD+ <-> 4-Hydroxymethylsalicylate + 2 H+ + NADH in the cytosol. 4-Hydroxymethylsalicylaldehyde: NAD+ Oxidoreductase, encoded by WP_000542498.1 or HMPREF9959_RS09580.
- 1-Hydroxy-2-naphthaldehyde + H2O + NAD+ <-> 1-Hydroxy-2-naphthoate + 2 H+ + NADH in the cytosol. 1-Hydroxy-2-naphthaldehyde: NAD+ Oxidoreductase, encoded by WP_000542498.1 or HMPREF9959_RS09580.
- 4-Hydroxy-5-phenyltetrahydro-1,3-oxazin-2-one + NAD+ <-> 5-Phenyl-1,3-oxazinane-2,4-dione + H+ + NADH in the cytosol. 4-hydroxy-5-phenyltetrahydro-1,3-oxazin-2-one:NAD+ oxidoreductase, encoded by HMPREF9959_RS11360 or HMPREF9959_RS06380 or HMPREF9959_RS09925.
- ATP + Deoxy-5-methylcytidylate <-> 5-Methyldeoxycytidine diphosphate + ADP in the cytosol. ATP:5-methyldeoxycytidine-5-phosphate phosphotransferase, encoded by WP_000002996.1.
- H2O + 2-Hydroxy-3-methylbenzaldehyde + NAD+ <-> 3-Methylsalicylate + 2 H+ + NADH in the cytosol. 3-Methylsalicylaldehyde: NAD+ Oxidoreductase, encoded by WP_000542498.1 or HMPREF9959_RS09580.
- 1-Naphthaldehyde + H2O + NAD+ <-> alpha-Naphthoic acid + 2 H+ + NADH in the cytosol. 1-Naphthaldehyde: NAD+ Oxidoreductase, encoded by WP_000542498.1 or HMPREF9959_RS09580.
- 2-Naphthaldehyde + H2O + NAD+ <-> beta-Naphthoic acid + 2 H+ + NADH in the cytosol. 2-Naphthaldehyde: NAD+ Oxidoreductase, encoded by HMPREF9959_RS09580 or WP_000542498.1.
- 2-Phenyl-1,3-propanediol monocarbamate + NAD+ <-> 3-Carbamoyl-2-phenylpropionaldehyde + H+ + NADH in the cytosol. 2-phenyl-1,3-propanediol monocarbamate:NAD+ oxidoreductase, encoded by HMPREF9959_RS09925 or HMPREF9959_RS06380 or HMPREF9959_RS11360.
- H2O + Triacetate lactone <-> Triacetate in the cytosol. Triacetolactone lactonohydrolase, encoded by HMPREF9959_RS06800.
- NAD+ + trans-3-Chloro-2-propene-1-ol <-> H+ + NADH + trans-3-Chloroallyl aldehyde in the cytosol. trans-3-Chloro-2-propene-1-ol:NAD+ oxidoreductase, encoded by HMPREF9959_RS11360 or HMPREF9959_RS06380 or HMPREF9959_RS09925.
- 6-Thioinosine 5-monophosphate + H2O + NAD+ <-> 6-Thioxanthine 5-monophosphate + H+ + NADH in the cytosol. 6-thioinosine 5-monophosphate:NAD+ oxidoreductase, encoded by WP_000073433.1.
- ATP + Viomycin <-> ADP + H+ + O-Phosphoviomycin in the cytosol. ATP:viomycin O-phosphotransferase, encoded by WP_000301972.1 or HMPREF9959_RS04605.

Genes: HMPREF9959_RS06380, HMPREF9959_RS09925, HMPREF9959_RS11360, WP_000542498.1, HMPREF9959_RS09580, HMPREF9959_RS08850, WP_000681275.1, HMPREF9959_RS09650, HMPREF9959_RS03985, HMPREF9959_RS05155, WP_000649951.1, WP_000220664.1, WP_000515821.1, WP_000002996.1, HMPREF9959_RS06800, WP_000073433.1, WP_000301972.1, HMPREF9959_RS04605